One subsystem of AGORA2 Lactobacillus johnsonii NCC 533, a genome-scale metabolic model of Lactobacillus johnsonii NCC 533, version 2.01: 4 reactions and 2 genes.
Reactions are grouped by the subsystem they have in other AGORA2 strains.

1. 5-deoxyadenosine nuclosidase
   5-Deoxyadenosine + H2O => 5-deoxyribose + Adenine  (cytoplasm)

2. Adenosylmethionine Decarboxylase, EC 4.1.1.50
   S-Adenosyl-L-methionine + H+ <=> S-Adenosylmethioninamine + CO2  (cytoplasm)

3. L-Erythro-4-Hydroxyglutamate:2-Oxoglutarate Aminotransferase, EC 2.6.1.1
   2-Oxoglutarate + erythro-4-hydroxy-L-glutamate(1-) => 4-hydroxy-2-oxoglutarate(2-) + L-glutamate  (cytoplasm)
   Genes: 257314.11.peg.780

4. methylthioadenosine nucleosidase, EC 3.2.2.16
   5-Methylthioadenosine + H2O => 5-Methylthio-D-ribose + Adenine  (cytoplasm)
   Genes: 257314.11.peg.851 and 257314.11.peg.851

Genes: 257314.11.peg.780, 257314.11.peg.851

Subsystem: Arginine and proline metabolism